Organism: Bos taurus
Category: Metabolic
Propagated by homology from PW024400

## Description
A triglyceride (TG, triacylglycerol, TAG, or triacylglyceride) is an ester derived from glycerol and three fatty acids. Triglycerides are the main constituents of body fat in humans and other animals, as well as vegetable fat. They are also present in the blood to enable the bidirectional transference of adipose fat and blood glucose from the liver, and are a major component of human skin oils. (Wikipedia) De novo biosynthesis of triglycerides is also known as the phosphatidic acid pathway, and it is mainly associated with the liver and adipose tissue. All membrane-localized enzymes are coloured dark green in the image. First, dihydroxyacetone phosphate (or glycerone phosphate) from glycolysis is used by the cytosolic enzyme glycerol-3-phosphate dehydrogenase [NAD(+)] to synthesize sn-glycerol 3-phosphate. Second, the mitochondrial outer membrane enzyme glycerol-3-phosphate acyltransferase esterifies an acyl-group to the sn-1 position of sn-glycerol 3-phosphate to form 1-acyl-sn-glycerol 3-phosphate (lysophosphatidic acid or LPA). The next three steps are localized to the endoplasmic reticulum membrane. The enzyme 1-acyl-sn-glycerol-3-phosphate acyltransferase converts LPA into phosphatidic acid (1,2-diacyl-sn-glycerol 3-phosphate) by esterifying an acyl-group to the sn-2 position of the glycerol backbone. Next, magnesium-dependent phosphatidate phosphatase catalyzes the conversion of phosphatidic acid into diacylglycerol. Last, the enzyme diacylglycerol O-acyltransferase synthesizes triacylglycerol from diacylglycerol and a fatty acyl-CoA.

## Reactions among these elements
1. Dihydroxyacetone phosphate + NADH => Glycerol 3-phosphate + NAD; catalysed by Glycerol-3-phosphate dehydrogenase [NAD(+)], cytoplasmic (GPD1)
2. Erucoyl-CoA + Glycerol 3-phosphate => Coenzyme A + LysoPA(22:1(13Z)/0:0); catalysed by Glycerol-3-phosphate acyltransferase (GNPAT)
3. LysoPA(22:1(13Z)/0:0) + cis-Vaccenoyl-CoA => Coenzyme A + PA(22:1(13Z)/18:1(11Z)); catalysed by 1-Acyl-sn-glycerol-3-phosphate acyltransferase
4. PA(22:1(13Z)/18:1(11Z)) + Water => DG(22:1(13Z)/18:1(11Z)/0:0) + Phosphate; catalysed by Phosphatidate phosphatase
5. DG(22:1(13Z)/18:1(11Z)/0:0) + Erucoyl-CoA => TG(22:1(13Z)/18:1(11Z)/22:1(13Z)) + Coenzyme A; catalysed by Diacylglycerol O-acyltransferase

## Proteins
Glycerol-3-phosphate dehydrogenase [NAD(+)], cytoplasmic (GPD1, Q5EA88)

## Metabolites
cis-Vaccenoyl-CoA; Coenzyme A; DG(22:1(13Z)/18:1(11Z)/0:0); Dihydroxyacetone phosphate; Erucoyl-CoA; Glycerol 3-phosphate; Hydrogen Ion; LysoPA(22:1(13Z)/0:0); NAD; NADH; PA(22:1(13Z)/18:1(11Z)); Phosphate; TG(22:1(13Z)/18:1(11Z)/22:1(13Z)); Water

Pathway: De Novo Triacylglycerol Biosynthesis TG(22:1(13Z)/18:1(11Z)/22:1(13Z)) (PW157724)